A KEGG organism pathway
Organism: Chlorobium phaeobacteroides DSM 266 (Prokaryotes > Bacteria > Chlorobiota > Chlorobium)
Derived from the reference map by orthology, which does not show that the pathway is active here.

[Reactions]
- UDP-glucose <=> UDP-glucuronate. UDP-glucose + H2O + 2 NAD+ <=> UDP-glucuronate + 2 NADH + 2 H+ (R00286, EC 1.1.1.22). Catalysed by UDPglucose 6-dehydrogenase: Cpha266_1534.
- D-Ribulose 5-phosphate <=> D-Xylulose 5-phosphate (R01529, EC 5.1.3.1). Catalysed by ribulose-phosphate 3-epimerase: Cpha266_0532.

The pathway described above: Pentose and glucuronate interconversions - Chlorobium phaeobacteroides DSM 266
KEGG pathway cph00040
Class: Metabolism > Carbohydrate metabolism
